iECABU_c1320 (pascalaldo/bigg_models_data): Murein Biosynthesis
Organism: an organism or community that the file does not name
15 reactions and 10 genes.
The model file names no subsystems; reactions are grouped by the subsystem or pathway that their identifiers have in BiGG, VMH, KEGG or MetaCyc, so a group may be only a fragment of its pathway.

- 2 Undecaprenyl-diphospho-N-acetylmuramoyl-(N-acetylglucosamine)-L-ala-D-glu-meso-2,6-diaminopimeloyl-D-ala-D-ala [cytosol] → 2 H+ [cytosol] + two linked disacharide pentapeptide murein units (uncrosslinked, middle of chain) [periplasm] + 2 Undecaprenyl diphosphate [cytosol]. murein polymerizing transglycosylase, encoded by (ECABU_c38140 and ECABU_c12830) or (ECABU_c01630 and ECABU_c12830) or (ECABU_c12830 and ECABU_c28250).
- two linked disacharide pentapeptide murein units (uncrosslinked, middle of chain) → D-Alanine + two disacharide linked murein units, pentapeptide crosslinked tetrapeptide (A2pm->D-ala) (middle of chain) in the periplasm. murein crosslinking transpeptidase 1A:(A2pm->D-ala) (periplasm), encoded by ECABU_c00890 or ECABU_c06890 or ECABU_c01630 or ECABU_c38140.
- H2O + two disacharide linked murein units, pentapeptide crosslinked tetrapeptide (A2pm->D-ala) (middle of chain) → D-Alanine + two disacharide linked murein units, tetrapeptide corsslinked tetrapeptide (A2pm->D-ala) (middle of chain) in the periplasm. murein D,D-carboxypeptidase (murein5px4p) (periplasm) (EC 3.4.16.4), encoded by ECABU_c06860 or ECABU_c35940 or ECABU_c08800 or ECABU_c23400.
- H2O + two disacharide linked murein units, pentapeptide crosslinked tetrapeptide (A2pm->D-ala) (middle of chain) → D-Alanyl-D-alanine + two disacharide linked murein units, tripeptide crosslinked tetrapeptide (A2pm->D-ala) (middle of chain) in the periplasm. murein L,D-carboxypeptidase (murein5px4p) (periplasm) (EC 3.4.17.13), no gene assigned.
- two linked disacharide pentapeptide murein units (uncrosslinked, middle of chain) → D-Alanyl-D-alanine + two disacharide linked murein units, pentapeptide corsslinked tripeptide (A2pm->A2pm) (middle of chain) in the periplasm. murein crosslinking transpeptidase 1B:(A2pm->A2pm) (periplasm), encoded by ECABU_c01630 or ECABU_c38140.
- H2O + two disacharide linked murein units, pentapeptide corsslinked tripeptide (A2pm->A2pm) (middle of chain) → D-Alanyl-D-alanine + two disacharide linked murein units, tripeptide crosslinked tripeptide (A2pm->A2pm) (middle of chain) in the periplasm. murein L,D-carboxypeptidase (murein5px3p) (periplasm) (EC 3.4.17.13), no gene assigned.
- H2O + two linked disacharide pentapeptide murein units (uncrosslinked, middle of chain) → D-Alanine + two linked disacharide pentapeptide and tetrapeptide murein units (uncrosslinked, middle of chain) in the periplasm. murein D,D-carboxypeptidase (murein5p5p) (periplasm) (EC 3.4.16.4), encoded by ECABU_c06860 or ECABU_c35940 or ECABU_c08800 or ECABU_c23400.
- H2O + two linked disacharide pentapeptide and tetrapeptide murein units (uncrosslinked, middle of chain) → D-Alanine + two linked disacharide tetrapeptide murein units (uncrosslinked, middle of chain) in the periplasm. murein D,D-carboxypeptidase (murein5p4p) (periplasm) (EC 3.4.16.4), encoded by ECABU_c06860 or ECABU_c35940 or ECABU_c08800 or ECABU_c23400.
- H2O + two linked disacharide tetrapeptide murein units (uncrosslinked, middle of chain) → D-Alanine + two linked disacharide tetrapeptide and tripeptide murein units (uncrosslinked, middle of chain) in the periplasm. murein L,D-carboxypeptidase (murein4p4p) (periplasm) (EC 3.4.17.13), no gene assigned.
- H2O + two linked disacharide tetrapeptide and tripeptide murein units (uncrosslinked, middle of chain) → D-Alanine + two linked disacharide tripeptide murein units (uncrosslinked, middle of chain) in the periplasm. murein L,D-carboxypeptidase (murein4p3p) (periplasm) (EC 3.4.17.13), no gene assigned.
- H2O + two linked disacharide pentapeptide murein units (uncrosslinked, middle of chain) → D-Alanyl-D-alanine + two linked disacharide pentapeptide and tripeptide murein units (uncrosslinked, middle of chain) in the periplasm. murein L,D-carboxypeptidase (murein5p5p) (periplasm) (EC 3.4.17.13), no gene assigned.
- H2O + two linked disacharide pentapeptide and tripeptide murein units (uncrosslinked, middle of chain) → D-Alanine + two linked disacharide tetrapeptide and tripeptide murein units (uncrosslinked, middle of chain) in the periplasm. murein D,D-carboxypeptidase (murein5p3p) (periplasm) (EC 3.4.16.4), encoded by ECABU_c06860 or ECABU_c35940 or ECABU_c08800 or ECABU_c23400.
- two linked disacharide pentapeptide murein units (uncrosslinked, middle of chain) [periplasm] + Undecaprenyl-diphospho-N-acetylmuramoyl-(N-acetylglucosamine)-L-ala-D-glu-meso-2,6-diaminopimeloyl-D-ala-D-ala [cytosol] → H+ [cytosol] + three linked disacharide pentapeptide murein units (uncrosslinked, middle of chain) [periplasm] + Undecaprenyl diphosphate [cytosol]. murein polymerizing transglycosylase 2 (three linked units), encoded by (ECABU_c38140 and ECABU_c12830) or (ECABU_c01630 and ECABU_c12830) or (ECABU_c12830 and ECABU_c28250).
- three linked disacharide pentapeptide murein units (uncrosslinked, middle of chain) → 2 D-Alanine + three disacharide linked murein units (pentapeptide crosslinked tetrapeptide (A2pm->D-ala) tetrapeptide corsslinked tetrapeptide (A2pm->D-ala)) (middle of chain) in the periplasm. murein crosslinking transpeptidase 1A:(A2pm->D-ala) (periplasm), encoded by ECABU_c00890 or ECABU_c06890 or ECABU_c38140 or ECABU_c01630.
- H2O + three disacharide linked murein units (pentapeptide crosslinked tetrapeptide (A2pm->D-ala) tetrapeptide corsslinked tetrapeptide (A2pm->D-ala)) (middle of chain) → D-Alanine + three disacharide linked murein units (tetrapeptide crosslinked tetrapeptide (A2pm->D-ala) & tetrapeptide corsslinked tetrapeptide (A2pm->D-ala)) (middle of chain) in the periplasm. murein D,D-carboxypeptidase (murein5px4px4p) (periplasm) (EC 3.4.16.4), encoded by ECABU_c06860 or ECABU_c35940 or ECABU_c08800 or ECABU_c23400.